A KEGG organism pathway
Organism: Clostridium botulinum F 230613 (Prokaryotes > Bacteria > Clostridia > Clostridium)
The steps and any description are KEGG's general ones. This genome's genes are matched to them by orthology.

## Reaction sequence 1
(1) alpha-D-Glucose => alpha-D-Glucose 6-phosphate. ATP + alpha-D-Glucose <=> ADP + alpha-D-Glucose 6-phosphate (R01786, EC 2.7.1.2). Catalysed by glucokinase: CBF_1665.
(2) alpha-D-Glucose 6-phosphate <=> D-Fructose 6-phosphate (R13199, EC 5.3.1.9). Catalysed by glucose-6-phosphate isomerase: CBF_3431.
(3) D-Fructose 6-phosphate => D-Fructose 1,6-bisphosphate. ATP + D-Fructose 6-phosphate <=> ADP + D-Fructose 1,6-bisphosphate (R00756, EC 2.7.1.11). Catalysed by 6-phosphofructokinase 1: pfkA (CBF_3540).
(4) D-Fructose 1,6-bisphosphate <=> Glycerone phosphate + D-Glyceraldehyde 3-phosphate (R01068, EC 4.1.2.13). Catalysed by fructose-bisphosphate aldolase, class II: fba (CBF_0226).
(5) Glycerone phosphate <=> D-Glyceraldehyde 3-phosphate. D-Glyceraldehyde 3-phosphate <=> Glycerone phosphate (R01015, EC 5.3.1.1). Catalysed by triosephosphate isomerase (TIM): tpiA (CBF_0261).
(6) D-Glyceraldehyde 3-phosphate <=> 3-Phospho-D-glyceroyl phosphate. D-Glyceraldehyde 3-phosphate + Orthophosphate + NAD+ <=> 3-Phospho-D-glyceroyl phosphate + NADH + H+ (R01061, EC 1.2.1.12, 1.2.1.59). Catalysed by glyceraldehyde 3-phosphate dehydrogenase (phosphorylating): gap-1 (CBF_0259); glyceraldehyde-3-phosphate dehydrogenase (NAD(P)+) (phosphorylating): gap-2 (CBF_1156). Alternatively: D-Glyceraldehyde 3-phosphate + Orthophosphate + NADP+ <=> 3-Phospho-D-glyceroyl phosphate + NADPH + H+ (R01063, EC 1.2.1.59). Catalysed by glyceraldehyde-3-phosphate dehydrogenase (NAD(P)+) (phosphorylating): gap-2.
(7) 3-Phospho-D-glyceroyl phosphate <=> 3-Phospho-D-glycerate. ATP + 3-Phospho-D-glycerate <=> ADP + 3-Phospho-D-glyceroyl phosphate (R01512, EC 2.7.2.3). Catalysed by phosphoglycerate kinase: pgk (CBF_0260).
(8) 3-Phospho-D-glycerate <=> 2-Phospho-D-glycerate. 2-Phospho-D-glycerate <=> 3-Phospho-D-glycerate (R01518, EC 5.4.2.12). Catalysed by 2,3-bisphosphoglycerate-independent phosphoglycerate mutase: gpmI (CBF_0262).
(9) 2-Phospho-D-glycerate <=> Phosphoenolpyruvate. 2-Phospho-D-glycerate <=> Phosphoenolpyruvate + H2O (R00658, EC 4.2.1.11). Catalysed by enolase 1/2/3: eno (CBF_0263).
(10) Phosphoenolpyruvate => Pyruvate. ATP + Pyruvate <=> ADP + Phosphoenolpyruvate (R00200, EC 2.7.1.40). Catalysed by pyruvate kinase: pykA (CBF_3539).

## Reaction sequence 2 (genes listed for only part of it)
(1) Pyruvate + Thiamin diphosphate => 2-(alpha-Hydroxyethyl)thiamine diphosphate. Reaction R00014. No gene is listed for this step.
(2) 2-(alpha-Hydroxyethyl)thiamine diphosphate + Enzyme N6-(lipoyl)lysine => [Dihydrolipoyllysine-residue acetyltransferase] S-acetyldihydrolipoyllysine + Thiamin diphosphate. Reaction R03270. No gene is listed for this step.
(3) [Dihydrolipoyllysine-residue acetyltransferase] S-acetyldihydrolipoyllysine <=> Acetyl-CoA + Enzyme N6-(dihydrolipoyl)lysine. Acetyl-CoA + Enzyme N6-(dihydrolipoyl)lysine <=> CoA + [Dihydrolipoyllysine-residue acetyltransferase] S-acetyldihydrolipoyllysine (R02569, EC 2.3.1.12). Catalysed by pyruvate dehydrogenase E2 component (dihydrolipoyllysine-residue acetyltransferase): acoC (CBF_1692).
  Alternative to steps 1-3: Pyruvate => Acetyl-CoA. Pyruvate + CoA + NAD+ <=> Acetyl-CoA + CO2 + NADH + H+ (R00209, EC 1.2.1.104). Catalysed by dihydrolipoyl dehydrogenase: lpdA (CBF_0736), acoL (CBF_1693); pyruvate dehydrogenase E2 component (dihydrolipoyllysine-residue acetyltransferase): acoC. Alternatively: 2 Reduced ferredoxin + Acetyl-CoA + CO2 + 2 H+ <=> 2 Oxidized ferredoxin + Pyruvate + CoA (R01196, EC 1.2.7.1, 1.2.7.11). Catalysed by 2-oxoglutarate/2-oxoacid ferredoxin oxidoreductase subunit alpha: CBF_3590; 2-oxoglutarate/2-oxoacid ferredoxin oxidoreductase subunit beta: CBF_3589; pyruvate-ferredoxin/flavodoxin oxidoreductase: CBF_1249, CBF_2802. Alternatively: Pyruvate + CoA + Oxidized flavodoxin <=> Acetyl-CoA + CO2 + Reduced flavodoxin (R10866, EC 1.2.8.1). Catalysed by pyruvate-ferredoxin/flavodoxin oxidoreductase: CBF_1249, CBF_2802.
(4) Enzyme N6-(dihydrolipoyl)lysine <=> Enzyme N6-(lipoyl)lysine. Enzyme N6-(dihydrolipoyl)lysine + NAD+ <=> Enzyme N6-(lipoyl)lysine + NADH + H+ (R07618, EC 1.8.1.4). Catalysed by dihydrolipoyl dehydrogenase: lpdA, acoL.

## Further reactions
  D-Fructose 1,6-bisphosphate => D-Fructose 6-phosphate. D-Fructose 1,6-bisphosphate + H2O <=> D-Fructose 6-phosphate + Orthophosphate (R00762, EC 3.1.3.11). Catalysed by fructose-1,6-bisphosphatase III: CBF_0564.
  beta-D-Glucose => beta-D-Glucose 6-phosphate. ATP + beta-D-Glucose <=> ADP + beta-D-Glucose 6-phosphate (R01600, EC 2.7.1.2). Catalysed by glucokinase: CBF_1665.
  alpha-D-Glucose 6-phosphate <=> beta-D-Glucose 6-phosphate (R02739, EC 5.3.1.9). Catalysed by glucose-6-phosphate isomerase: CBF_3431.
  alpha-D-Glucose 6-phosphate <=> beta-D-Fructose 6-phosphate (R02740, EC 5.3.1.9). Catalysed by glucose-6-phosphate isomerase: CBF_3431.
  D-Glyceraldehyde 3-phosphate => 3-Phospho-D-glycerate. D-Glyceraldehyde 3-phosphate + NADP+ + H2O <=> 3-Phospho-D-glycerate + NADPH + H+ (R01058, EC 1.2.1.9). Catalysed by glyceraldehyde-3-phosphate dehydrogenase (NADP+): CBF_1312, CBF_2340.
  Pyruvate <=> Phosphoenolpyruvate. ATP + Pyruvate + Orthophosphate <=> AMP + Phosphoenolpyruvate + Diphosphate (R00206, EC 2.7.9.1). Catalysed by pyruvate, orthophosphate dikinase: ppdK (CBF_2986).
  Acetaldehyde <=> Acetate. Acetaldehyde + NAD+ + H2O <=> Acetate + NADH + H+ (R00710, EC 1.2.1.3). Catalysed by aldehyde dehydrogenase (NAD+): CBF_1160.
  (S)-Lactate <=> Pyruvate. (S)-Lactate + NAD+ <=> Pyruvate + NADH + H+ (R00703, EC 1.1.1.27). Catalysed by L-lactate dehydrogenase: CBF_1580.
  Ethanol <=> Acetaldehyde. Ethanol + NAD+ <=> Acetaldehyde + NADH + H+ (R00754, EC 1.1.1.1). Catalysed by acetaldehyde dehydrogenase / alcohol dehydrogenase: CBF_0384.
  D-Glucose 1-phosphate <=> alpha-D-Glucose 6-phosphate (R00959, EC 5.4.2.2). Catalysed by phosphoglucomutase: CBF_3163, CBF_3813.
  D-Glucose => alpha-D-Glucose 6-phosphate. Protein N(pi)-phospho-L-histidine + D-Glucose <=> Protein histidine + alpha-D-Glucose 6-phosphate (R02738, EC 2.7.1.199). Catalysed by sugar PTS system EIIA component: CBF_0320, CBF_0331, ptbA (CBF_2882); maltose/glucose PTS system EIICB component: CBF_0309, CBF_0329; glucose PTS system EIICBA or EIICB component: CBF_2796.
  Salicin => Salicin 6-phosphate. Protein N(pi)-phospho-L-histidine + Salicin <=> Protein histidine + Salicin 6-phosphate (R04394, EC 2.7.1.-). Catalysed by sugar PTS system EIIA component: CBF_0320, CBF_0331, ptbA.
  Salicin 6-phosphate => beta-D-Glucose 6-phosphate. Salicin 6-phosphate + H2O <=> Salicyl alcohol + beta-D-Glucose 6-phosphate (R05134, EC 3.2.1.86). Catalysed by 6-phospho-beta-glucosidase: CBF_3518; 6-phospho-beta-glucosidase: CBF_0934, CBF_1258, CBF_2896.
  Arbutin => Arbutin 6-phosphate. Protein N(pi)-phospho-L-histidine + Arbutin <=> Protein histidine + Arbutin 6-phosphate (R05132, EC 2.7.1.-). Catalysed by sugar PTS system EIIA component: CBF_0320, CBF_0331, ptbA.
  Arbutin 6-phosphate => beta-D-Glucose 6-phosphate. Arbutin 6-phosphate + H2O <=> Hydroquinone + beta-D-Glucose 6-phosphate (R05133, EC 3.2.1.86). Catalysed by 6-phospho-beta-glucosidase: CBF_3518; 6-phospho-beta-glucosidase: CBF_0934, CBF_1258, CBF_2896.

The pathway described above: Glycolysis / Gluconeogenesis - Clostridium botulinum F 230613
KEGG pathway cbm00010
Class: Metabolism > Carbohydrate metabolism

Glycolysis is the process of converting glucose into pyruvate and generating small amounts of ATP (energy) and NADH (reducing power). It is a central pathway that produces important precursor metabolites: six-carbon compounds of glucose-6P and fructose-6P and three-carbon compounds of glycerone-P, glyceraldehyde-3P, glycerate-3P, phosphoenolpyruvate, and pyruvate. Acetyl-CoA, another important precursor metabolite, is produced by oxidative decarboxylation of pyruvate. When the enzyme genes of this pathway are examined in completely sequenced genomes, the reaction steps of three-carbon compounds from glycerone-P to pyruvate form a conserved core module, which is found in almost all organisms and which sometimes contains operon structures in bacterial genomes. Gluconeogenesis is a synthesis pathway of glucose from noncarbohydrate precursors. It is essentially a reversal of glycolysis with minor variations of alternative paths.

## Modules complete in this genome
  Glycolysis, core module involving three-carbon compounds (M00002)
  Glycolysis (Embden-Meyerhof pathway), glucose => pyruvate (M00001)
  Pyruvate oxidation, pyruvate => acetyl-CoA (M00307)
